Cardiolipin Biosynthesis CL(13:0/i-14:0/i-16:0/17:0) (SMP0197640)

Organism: Homo sapiens
Category: Metabolite Pathway / Metabolic

Description
Cardiolipin (CL) is an important component of the inner mitochondrial membrane where it constitutes about 20% of the total lipid composition. It is essential for the optimal function of numerous enzymes that are involved in mitochondrial energy metabolism (Wikipedia). Cardiolipin biosynthesis occurs mainly in the mitochondria, but there also exists an alternative synthesis route for CDP-diacylglycerol that takes place in the endoplasmic reticulum. This second route may supplement this pathway. All membrane-localized enzymes are coloured dark green in the image. First, dihydroxyacetone phosphate (or glycerone phosphate) from glycolysis is used by the cytosolic enzyme glycerol-3-phosphate dehydrogenase [NAD(+)] to synthesize sn-glycerol 3-phosphate. Second, the mitochondrial outer membrane enzyme glycerol-3-phosphate acyltransferase esterifies an acyl-group to the sn-1 position of sn-glycerol 3-phosphate to form 1-acyl-sn-glycerol 3-phosphate (lysophosphatidic acid or LPA). Third, the enzyme 1-acyl-sn-glycerol-3-phosphate acyltransferase converts LPA into phosphatidic acid (PA or 1,2-diacyl-sn-glycerol 3-phosphate) by esterifying an acyl-group to the sn-2 position of the glycerol backbone. PA is then transferred to the inner mitochondrial membrane to continue cardiolipin synthesis. Fourth, magnesium-dependent phosphatidate cytidylyltransferase catalyzes the conversion of PA into CDP-diacylglycerol. Fifth, CDP-diacylglycerol--glycerol-3-phosphate 3-phosphatidyltransferase synthesizes phosphatidylglycerophosphate (PGP). Sixth, phosphatidylglycerophosphatase and protein-tyrosine phosphatase dephosphorylates PGP to form phosphatidylglycerol (PG). Last, cardiolipin synthase catalyzes the synthesis of cardiolipin by transferring a phosphatidyl group from a second CDP-diacylglycerol to PG. It requires a divalent metal cation cofactor.

Reactions among these elements
1. Dihydroxyacetone phosphate + NADH => Glycerol 3-phosphate + NAD; catalyst: Glycerol-3-phosphate dehydrogenase [NAD(+)], cytoplasmic (GPD1)

Proteins
Glycerol-3-phosphate dehydrogenase [NAD(+)], cytoplasmic (GPD1, P21695); 1-Acyl-sn-glycerol-3-phosphate acyltransferase epsilon (AGPAT5, Q9NUQ2); Phosphatidate cytidylyltransferase 2 (CDS2, O95674); CDP-diacylglycerol--glycerol-3-phosphate 3-phosphatidyltransferase, mitochondrial (PGS1, Q32NB8); Phosphatidylglycerophosphatase and protein-tyrosine phosphatase 1 (PTPMT1, Q8WUK0); Cardiolipin synthase (CRLS1, Q9UJA2); Glycerol-3-phosphate acyltransferase

Genes in the diagram
GPAM

Metabolites
Coenzyme A; Cytidine monophosphate; Cytidine triphosphate; Dihydroxyacetone phosphate; Glycerol 3-phosphate; Hydrogen Ion; Isotetradecanoyl-CoA; NAD; NADH; PG(16:0/16:0); Phosphate; Pyrophosphate; Tridecanoyl-CoA; Water

References
PMID 16678169, PMID 21173190, PMID 22409430, PMID 18238778, PMID 24549054, PMID 7772607, PMID 14702039, PMID 17974005